Glycerophospholipid metabolism in Clostridium phoceensis
Subsystem of 1650661.0 (lanl/friendlyNets), a genome-scale metabolic model of Clostridium phoceensis. It holds 3 reactions and 1 gene.
The model file names no subsystems; reactions are grouped by the subsystem or pathway that their identifiers have in BiGG, VMH, KEGG or MetaCyc, so a group may be only a fragment of its pathway.

- NADP + Glycerol-3-phosphate ⇌ Glycerone-phosphate + NADPH + H+ in the cytosol. sn-Glycerol-3-phosphate:NADP+ 2-oxidoreductase (EC 1.1.1.94), encoded by WP_050624587.1.
- NAD + Glycerol-3-phosphate ⇌ NADH + H+ + Glycerone-phosphate in the cytosol. sn-Glycerol-3-phosphate:NAD+ 2-oxidoreductase (EC 1.1.1.8, 1.1.1.94), encoded by WP_050624587.1.
- CMP + 2 H+ + Glycerol-3-phosphate → H2O + CDPglycerol in the cytosol. CDPglycerol phosphoglycerohydrolase (EC 3.6.1.16), no gene assigned.